Biosynthesis of cofactors - Limnobacter thiooxidans (part 2 of 2)
KEGG pathway lto01240
Organism: Limnobacter thiooxidans (Prokaryotes > Bacteria > Betaproteobacteria > Limnobacter)
The steps and any description are KEGG's general ones. This genome's genes are matched to them by orthology.

[Lipoic acid biosynthesis, plants and bacteria, octanoyl-ACP => dihydrolipoyl-E2/H (module M00881, complete in this genome)]
4) [Glycine cleavage system H]-N6-octanoyl-L-lysine => Dihydrolipoylprotein. [Glycine cleavage system H]-N6-octanoyl-L-lysine + [Fe-S] cluster scaffold protein carrying a [4Fe-4S]2+ cluster + 2 S-Adenosyl-L-methionine + 2 Reduced [2Fe-2S] ferredoxin + 8 H+ <=> Dihydrolipoylprotein + [Fe-S] cluster scaffold protein + 2 Hydrogen sulfide + 4 Fe2+ + 2 L-Methionine + 2 5'-Deoxyadenosine + 2 Oxidized [2Fe-2S] ferredoxin (R12424, EC 2.8.1.8). Catalysed by lipoyl synthase: lipA.

[Glutathione biosynthesis, glutamate => glutathione (module M00118, complete in this genome)]
1) L-Glutamate => gamma-L-Glutamyl-L-cysteine. ATP + L-Glutamate + L-Cysteine <=> ADP + Orthophosphate + gamma-L-Glutamyl-L-cysteine (R00894, EC 6.3.2.2). Catalysed by glutamate---cysteine ligase: gshA (RGQ30_29810).
2) gamma-L-Glutamyl-L-cysteine => Glutathione. ATP + gamma-L-Glutamyl-L-cysteine + Glycine <=> ADP + Orthophosphate + Glutathione (R00497, EC 6.3.2.3). Catalysed by glutathione synthase: gshB (RGQ30_29800).

[Riboflavin biosynthesis, plants and bacteria, GTP => riboflavin/FMN/FAD (module M00125, partly present)]
1) GTP => 2,5-Diamino-6-(5-phospho-D-ribosylamino)pyrimidin-4(3H)-one. GTP + 4 H2O <=> Formate + 2,5-Diamino-6-(5-phospho-D-ribosylamino)pyrimidin-4(3H)-one + 2 Orthophosphate (R00425, EC 3.5.4.25). Catalysed by 3,4-dihydroxy 2-butanone 4-phosphate synthase / GTP cyclohydrolase II: ribBA (RGQ30_07650).
2) 2,5-Diamino-6-(5-phospho-D-ribosylamino)pyrimidin-4(3H)-one => 5-Amino-6-(5'-phosphoribosylamino)uracil. 2,5-Diamino-6-(5-phospho-D-ribosylamino)pyrimidin-4(3H)-one + H2O <=> 5-Amino-6-(5'-phosphoribosylamino)uracil + Ammonia (R03459, EC 3.5.4.26). Catalysed by diaminohydroxyphosphoribosylaminopyrimidine deaminase / 5-amino-6-(5-phosphoribosylamino)uracil reductase: ribD (RGQ30_06870).
3) 5-Amino-6-(5'-phosphoribosylamino)uracil => 5-Amino-6-(5'-phospho-D-ribitylamino)uracil. 5-Amino-6-(5'-phospho-D-ribitylamino)uracil + NADP+ <=> 5-Amino-6-(5'-phosphoribosylamino)uracil + NADPH + H+ (R03458, EC 1.1.1.193). Catalysed by diaminohydroxyphosphoribosylaminopyrimidine deaminase / 5-amino-6-(5-phosphoribosylamino)uracil reductase: ribD.
4) 5-Amino-6-(5'-phospho-D-ribitylamino)uracil => 5-Amino-6-(1-D-ribitylamino)uracil. Reaction R07280. No gene is listed for this step.
5) New starting compound: D-Ribulose 5-phosphate => L-3,4-Dihydroxybutan-2-one 4-phosphate. D-Ribulose 5-phosphate <=> L-3,4-Dihydroxybutan-2-one 4-phosphate + Formate (R07281, EC 4.1.99.12). Catalysed by 3,4-dihydroxy 2-butanone 4-phosphate synthase / GTP cyclohydrolase II: ribBA.
6) 5-Amino-6-(1-D-ribitylamino)uracil + L-3,4-Dihydroxybutan-2-one 4-phosphate => 6,7-Dimethyl-8-(D-ribityl)lumazine. 5-Amino-6-(1-D-ribitylamino)uracil + L-3,4-Dihydroxybutan-2-one 4-phosphate <=> 6,7-Dimethyl-8-(D-ribityl)lumazine + 2 H2O + Orthophosphate (R04457, EC 2.5.1.78). Catalysed by 6,7-dimethyl-8-ribityllumazine synthase: ribH (RGQ30_07660).
7) 6,7-Dimethyl-8-(D-ribityl)lumazine => Riboflavin. 2 6,7-Dimethyl-8-(D-ribityl)lumazine <=> Riboflavin + 5-Amino-6-(1-D-ribitylamino)uracil (R00066, EC 2.5.1.9). Catalysed by riboflavin synthase: RGQ30_06860.
8) Riboflavin => FMN. ATP + Riboflavin <=> ADP + FMN (R00549, EC 2.7.1.26). Catalysed by riboflavin kinase / FMN adenylyltransferase: RGQ30_09000.
9) FMN => FAD. ATP + FMN <=> Diphosphate + FAD (R00161, EC 2.7.7.2). Catalysed by riboflavin kinase / FMN adenylyltransferase: RGQ30_09000.

[De novo pyrimidine biosynthesis, glutamine (+ PRPP) => UMP (module M00051, partly present)]
1) L-Glutamine => Carbamoyl phosphate. 2 ATP + L-Glutamine + HCO3- + H2O <=> 2 ADP + Orthophosphate + L-Glutamate + Carbamoyl phosphate (R00575, EC 6.3.5.5). Catalysed by carbamoyl-phosphate synthase large subunit: carB (RGQ30_23820); carbamoyl-phosphate synthase small subunit: carA (RGQ30_23830).
2) Carbamoyl phosphate => N-Carbamoyl-L-aspartate. Carbamoyl phosphate + L-Aspartate <=> Orthophosphate + N-Carbamoyl-L-aspartate (R01397, EC 2.1.3.2). Catalysed by aspartate carbamoyltransferase catalytic subunit: RGQ30_25920.
3) N-Carbamoyl-L-aspartate => (S)-Dihydroorotate. (S)-Dihydroorotate + H2O <=> N-Carbamoyl-L-aspartate (R01993, EC 3.5.2.3). Catalysed by dihydroorotase: pyrC (RGQ30_04660), RGQ30_25910.
4) (S)-Dihydroorotate => Orotate. (S)-Dihydroorotate + Quinone <=> Orotate + Hydroquinone (R01868, EC 1.3.5.2). Catalysed by dihydroorotate dehydrogenase: RGQ30_16700.
5) Orotate + 5-Phospho-alpha-D-ribose 1-diphosphate => Orotidine 5'-phosphate. Orotidine 5'-phosphate + Diphosphate <=> Orotate + 5-Phospho-alpha-D-ribose 1-diphosphate (R01870, EC 2.4.2.10). Catalysed by orotate phosphoribosyltransferase: pyrE (RGQ30_28730).
6) Orotidine 5'-phosphate => UMP. Orotidine 5'-phosphate <=> UMP + CO2 (R00965, EC 4.1.1.23). Catalysed by orotidine-5'-phosphate decarboxylase: pyrF (RGQ30_25100).

[Thiamine biosynthesis, prokaryotes, AIR (+ DXP/tyrosine) => TMP/TPP (module M00127, partly present)]
1) Sulfur-carrier protein => Adenylyl-[sulfur-carrier protein]. Reaction R07459. No gene is listed for this step.
2) Adenylyl-[sulfur-carrier protein] => Thiocarboxy-[sulfur-carrier protein]. Reaction R07461. No gene is listed for this step.
3) New starting compound: L-Tyrosine => Iminoglycine. Reaction R10246. No gene is listed for this step.
4) 1-Deoxy-D-xylulose 5-phosphate + Iminoglycine + Thiocarboxy-[sulfur-carrier protein] => 2-[(2R,5Z)-2-Carboxy-4-methylthiazol-5(2H)-ylidene]ethyl phosphate. 1-Deoxy-D-xylulose 5-phosphate + Iminoglycine + Thiocarboxy-[sulfur-carrier protein] <=> 2-[(2R,5Z)-2-Carboxy-4-methylthiazol-5(2H)-ylidene]ethyl phosphate + Sulfur-carrier protein + 2 H2O (R10247, EC 2.8.1.10). Catalysed by thiazole synthase: RGQ30_26060.
5) 2-[(2R,5Z)-2-Carboxy-4-methylthiazol-5(2H)-ylidene]ethyl phosphate => 2-(2-Carboxy-4-methylthiazol-5-yl)ethyl phosphate. Reaction R09977. No gene is listed for this step.
6) New starting compound: Aminoimidazole ribotide => 4-Amino-2-methyl-5-(phosphooxymethyl)pyrimidine. Aminoimidazole ribotide + S-Adenosyl-L-methionine <=> 4-Amino-2-methyl-5-(phosphooxymethyl)pyrimidine + 5'-Deoxyadenosine + L-Methionine + Formate + CO (R03472, EC 4.1.99.17). Catalysed by phosphomethylpyrimidine synthase: thiC (RGQ30_26160).
7) 4-Amino-2-methyl-5-(phosphooxymethyl)pyrimidine => 4-Amino-5-hydroxymethyl-2-methylpyrimidine diphosphate. ATP + 4-Amino-2-methyl-5-(phosphooxymethyl)pyrimidine <=> ADP + 4-Amino-5-hydroxymethyl-2-methylpyrimidine diphosphate (R04509, EC 2.7.4.7). Catalysed by hydroxymethylpyrimidine/phosphomethylpyrimidine kinase: RGQ30_26010.
8) 4-Amino-5-hydroxymethyl-2-methylpyrimidine diphosphate + 2-(2-Carboxy-4-methylthiazol-5-yl)ethyl phosphate => Thiamin monophosphate. 4-Amino-5-hydroxymethyl-2-methylpyrimidine diphosphate + 2-(2-Carboxy-4-methylthiazol-5-yl)ethyl phosphate <=> Thiamin monophosphate + Diphosphate + CO2 (R10712, EC 2.5.1.3). Catalysed by thiamine-phosphate pyrophosphorylase: thiE (RGQ30_26000).
9) Thiamin monophosphate => Thiamin diphosphate. ATP + Thiamin monophosphate <=> ADP + Thiamin diphosphate (R00617, EC 2.7.4.16). Catalysed by thiamine-monophosphate kinase: thiL (RGQ30_07680).

[Pyridoxal phosphate biosynthesis, erythrose-4P => pyridoxal-P (module M00124, partly present)]
1) D-Erythrose 4-phosphate <=> 4-Phospho-D-erythronate. Reaction R01825. No gene is listed for this step.
2) 4-Phospho-D-erythronate <=> 2-Oxo-3-hydroxy-4-phosphobutanoate. Reaction R04210. No gene is listed for this step.
3) 2-Oxo-3-hydroxy-4-phosphobutanoate <=> O-Phospho-4-hydroxy-L-threonine. O-Phospho-4-hydroxy-L-threonine + 2-Oxoglutarate <=> 2-Oxo-3-hydroxy-4-phosphobutanoate + L-Glutamate (R05085, EC 2.6.1.52). Catalysed by phosphoserine aminotransferase: serC (RGQ30_08320).
4) O-Phospho-4-hydroxy-L-threonine => 2-Amino-3-oxo-4-phosphonooxybutyrate. O-Phospho-4-hydroxy-L-threonine + NAD+ <=> 2-Amino-3-oxo-4-phosphonooxybutyrate + NADH + H+ (R05681, EC 1.1.1.262). Catalysed by 4-hydroxythreonine-4-phosphate dehydrogenase: pdxA (RGQ30_06470).
5) 2-Amino-3-oxo-4-phosphonooxybutyrate => 3-Amino-2-oxopropyl phosphate. 2-Amino-3-oxo-4-phosphonooxybutyrate <=> 3-Amino-2-oxopropyl phosphate + CO2 (R07406, EC 1.1.1.262). Catalysed by 4-hydroxythreonine-4-phosphate dehydrogenase: pdxA.
6) 3-Amino-2-oxopropyl phosphate => Pyridoxine phosphate. 3-Amino-2-oxopropyl phosphate + 1-Deoxy-D-xylulose 5-phosphate <=> Pyridoxine phosphate + Orthophosphate + 2 H2O (R05838, EC 2.6.99.2). Catalysed by pyridoxine 5-phosphate synthase: pdxJ (RGQ30_15440).
7) Pyridoxine phosphate => Pyridoxal phosphate. Pyridoxine phosphate + Oxygen <=> Hydrogen peroxide + Pyridoxal phosphate (R00278, EC 1.4.3.5). Catalysed by pyridoxamine 5'-phosphate oxidase: pdxH (RGQ30_05710), RGQ30_11270.

[Pantothenate biosynthesis, valine/L-aspartate => pantothenate (module M00119, partly present)]
1) L-Valine <=> 3-Methyl-2-oxobutanoic acid. L-Valine + 2-Oxoglutarate <=> 3-Methyl-2-oxobutanoic acid + L-Glutamate (R01214, EC 2.6.1.42). Catalysed by branched-chain amino acid aminotransferase: RGQ30_26950.
2) 3-Methyl-2-oxobutanoic acid => 2-Dehydropantoate. 5,10-Methylenetetrahydrofolate + 3-Methyl-2-oxobutanoic acid + H2O <=> Tetrahydrofolate + 2-Dehydropantoate (R01226, EC 2.1.2.11). Catalysed by 3-methyl-2-oxobutanoate hydroxymethyltransferase: panB (RGQ30_07400).
3) 2-Dehydropantoate => (R)-Pantoate. Reaction R02472. No gene is listed for this step.
4) New starting compound: L-Aspartate => beta-Alanine. L-Aspartate <=> beta-Alanine + CO2 (R00489, EC 4.1.1.11). Catalysed by aspartate 1-decarboxylase: RGQ30_07380.
5) (R)-Pantoate + beta-Alanine => Pantothenate. ATP + (R)-Pantoate + beta-Alanine <=> AMP + Diphosphate + Pantothenate (R02473, EC 6.3.2.1). Catalysed by pantoate--beta-alanine ligase: panC (RGQ30_07390).

[C1-unit interconversion, prokaryotes (module M00140, partly present)]
1) Tetrahydrofolate => 5,10-Methylenetetrahydrofolate. 5,10-Methylenetetrahydrofolate + Glycine + H2O <=> Tetrahydrofolate + L-Serine (R00945, EC 2.1.2.1). Catalysed by glycine hydroxymethyltransferase: RGQ30_06890.
2) 5,10-Methylenetetrahydrofolate <=> 5,10-Methenyltetrahydrofolate. 5,10-Methylenetetrahydrofolate + NADP+ <=> 5,10-Methenyltetrahydrofolate + NADPH (R01220, EC 1.5.1.5). Catalysed by methylenetetrahydrofolate dehydrogenase (NADP+) / methenyltetrahydrofolate cyclohydrolase: folD (RGQ30_13440).
3) 5,10-Methenyltetrahydrofolate <=> 10-Formyltetrahydrofolate. 5,10-Methenyltetrahydrofolate + H2O <=> 10-Formyltetrahydrofolate + H+ (R01655, EC 3.5.4.9). Catalysed by methylenetetrahydrofolate dehydrogenase (NADP+) / methenyltetrahydrofolate cyclohydrolase: folD.
4) 10-Formyltetrahydrofolate => Tetrahydrofolate. Reaction R00943. No gene is listed for this step.

[Further reactions]
- Uroporphyrinogen III => Precorrin 2. 2 S-Adenosyl-L-methionine + Uroporphyrinogen III <=> 2 S-Adenosyl-L-homocysteine + Precorrin 2 (R03194, EC 2.1.1.107). Catalysed by uroporphyrin-III C-methyltransferase: cobA (RGQ30_06280); uroporphyrinogen III methyltransferase / synthase: hemDX.
- Sirohydrochlorin => Cobalt-sirohydrochlorin. Sirohydrochlorin + Cobalt ion <=> Cobalt-sirohydrochlorin + 2 H+ (R05807, EC 4.99.1.3). Catalysed by sirohydrochlorin cobaltochelatase: RGQ30_06260.
- 1,4-Dihydroxy-2-naphthoyl-CoA => 1,4-Dihydroxy-2-naphthoate. 1,4-Dihydroxy-2-naphthoyl-CoA + H2O <=> 1,4-Dihydroxy-2-naphthoate + CoA (R07262, EC 3.1.2.28). Catalysed by 1,4-dihydroxy-2-naphthoyl-CoA hydrolase: RGQ30_17090.
- Demethylmenaquinol => Menaquinol. Demethylmenaquinol + S-Adenosyl-L-methionine <=> Menaquinol + S-Adenosyl-L-homocysteine (R09736, EC 2.1.1.163). Catalysed by demethylmenaquinone methyltransferase / 2-methoxy-6-polyprenyl-1,4-benzoquinol methylase: ubiE.
- Cob(II)yrinate a,c diamide => Adenosyl cobyrinate a,c diamide. 2 ATP + 2 Cob(II)yrinate a,c diamide + [Reduced NADPH---hemoprotein reductase] <=> 2 Triphosphate + 2 Adenosyl cobyrinate a,c diamide + [Oxidized NADPH---hemoprotein reductase] (R12184, EC 2.5.1.17). Catalysed by cob(I)alamin adenosyltransferase: RGQ30_26170.
- Adenosyl cobyrinate hexaamide => Adenosyl cobinamide. ATP + Adenosyl cobyrinate hexaamide + (R)-1-Aminopropan-2-ol <=> ADP + Orthophosphate + Adenosyl cobinamide (R07302, EC 6.3.1.10). Catalysed by cobalamin biosynthesis protein CobC: cobD (RGQ30_12220); adenosylcobinamide-phosphate synthase: RGQ30_06550.
- Adenosyl cobyrinate hexaamide => Adenosyl cobinamide phosphate. Adenosyl cobyrinate hexaamide + D-1-Aminopropan-2-ol O-phosphate + ATP <=> Adenosyl cobinamide phosphate + ADP + Orthophosphate (R06529, EC 6.3.1.10). Catalysed by cobalamin biosynthesis protein CobC: cobD; adenosylcobinamide-phosphate synthase: RGQ30_06550.
- Coproporphyrin III => Fe-coproporphyrin III. Fe-coproporphyrin III + 2 H+ <=> Coproporphyrin III + Fe2+ (R11329, EC 4.99.1.9). Catalysed by protoporphyrin/coproporphyrin ferrochelatase: hemH.
- L-Formylkynurenine => L-Kynurenine. L-Formylkynurenine + H2O <=> Formate + L-Kynurenine (R01959, EC 3.5.1.9). Catalysed by arylformamidase: RGQ30_06380.
- D-Glucose 1-phosphate => UDP-glucose. UTP + D-Glucose 1-phosphate <=> Diphosphate + UDP-glucose (R00289, EC 2.7.7.9). Catalysed by UTP--glucose-1-phosphate uridylyltransferase: galU (RGQ30_16140).
- UDP-glucose => UDP-glucuronate. UDP-glucose + H2O + 2 NAD+ <=> UDP-glucuronate + 2 NADH + 2 H+ (R00286, EC 1.1.1.22). Catalysed by UDPglucose 6-dehydrogenase: RGQ30_02640, RGQ30_09780.
- 8-Amino-7-(carboxyamino)nonanoate => Dethiobiotin. 8-Amino-7-(carboxyamino)nonanoate + ATP <=> Dethiobiotin + ADP + Orthophosphate (R12934, EC 6.3.3.3). Catalysed by dethiobiotin synthetase: RGQ30_26470.
- Chorismate => 4-Amino-4-deoxychorismate. Chorismate + L-Glutamine <=> 4-Amino-4-deoxychorismate + L-Glutamate (R01716, EC 2.6.1.85). Catalysed by para-aminobenzoate synthetase / 4-amino-4-deoxychorismate lyase: pabB (RGQ30_06810).
- 4-Amino-4-deoxychorismate => 4-Aminobenzoate. 4-Amino-4-deoxychorismate <=> 4-Aminobenzoate + Pyruvate (R05553, EC 4.1.3.38). Catalysed by para-aminobenzoate synthetase / 4-amino-4-deoxychorismate lyase: pabB.
- Phylloquinone => Phylloquinol. Phylloquinone + NADH + H+ <=> Phylloquinol + NAD+ (R03816, EC 1.6.5.2). Catalysed by NAD(P)H dehydrogenase (quinone): RGQ30_20580, RGQ30_25730; NAD(P)H dehydrogenase (quinone): wrbA (RGQ30_19720), RGQ30_26620.
- Heme => Heme O. Heme + H2O + trans,trans-Farnesyl diphosphate <=> Heme O + Diphosphate (R07411, EC 2.5.1.141). Catalysed by heme o synthase: cyoE (RGQ30_02010).
- Heme O => Heme A. Heme O + H2O + 2 Acceptor <=> Heme A + 2 Reduced acceptor (R07412, EC 1.17.99.9). Catalysed by heme a synthase: RGQ30_02000.
- GTP => 7,8-Dihydroneopterin 3'-triphosphate. GTP + H2O <=> 7,8-Dihydroneopterin 3'-triphosphate + Formate (R00424, EC 3.5.4.16). Catalysed by GTP cyclohydrolase IB: folE2_1, folE2_2.
- 7,8-Dihydroneopterin 3'-triphosphate => 6-Pyruvoyltetrahydropterin. 7,8-Dihydroneopterin 3'-triphosphate <=> 6-Pyruvoyltetrahydropterin + Triphosphate (R04286, EC 4.2.3.12). Catalysed by 6-pyruvoyltetrahydropterin/6-carboxytetrahydropterin synthase: queD (RGQ30_25850).
- 4-Methyl-5-(2-phosphooxyethyl)thiazole + 4-Amino-5-hydroxymethyl-2-methylpyrimidine diphosphate => Thiamin monophosphate. 4-Amino-5-hydroxymethyl-2-methylpyrimidine diphosphate + 4-Methyl-5-(2-phosphooxyethyl)thiazole <=> Diphosphate + Thiamin monophosphate (R03223, EC 2.5.1.3). Catalysed by thiamine-phosphate pyrophosphorylase: thiE.
- Menaquinone => Menaquinol. Menaquinone + H+ + NADH <=> Menaquinol + NAD+ (R02964, EC 1.6.5.2). Catalysed by NAD(P)H dehydrogenase (quinone): RGQ30_20580, RGQ30_25730; NAD(P)H dehydrogenase (quinone): wrbA, RGQ30_26620.
- NAD+ => NADP+. ATP + NAD+ <=> ADP + NADP+ (R00104, EC 2.7.1.23). Catalysed by NAD+ kinase: RGQ30_19190.
- Dihydrofolate <=> Folate. Dihydrofolate + NAD+ <=> Folate + NADH + H+ (R02235, EC 1.5.1.3). Catalysed by dihydrofolate reductase: RGQ30_13540.
- Folate => Tetrahydrofolate. Tetrahydrofolate + 2 NAD+ <=> Folate + 2 NADH + 2 H+ (R00937, EC 1.5.1.3). Catalysed by dihydrofolate reductase: RGQ30_13540.
- Tetrahydrofolate <=> THF-L-glutamate. ATP + Tetrahydrofolate + L-Glutamate <=> ADP + Orthophosphate + THF-L-glutamate (R00942, EC 6.3.2.17). Catalysed by dihydrofolate synthase / folylpolyglutamate synthase: folC.
- Folate => Tetrahydrofolate. Tetrahydrofolate + 2 NADP+ <=> Folate + 2 NADPH + 2 H+ (R00940, EC 1.5.1.3). Catalysed by dihydrofolate reductase: RGQ30_13540.
- Dihydrofolate <=> Folate. Dihydrofolate + NADP+ <=> Folate + NADPH + H+ (R02236, EC 1.5.1.3). Catalysed by dihydrofolate reductase: RGQ30_13540.
- UDP-glucuronate <=> UDP-D-galacturonate (R01385, EC 5.1.3.6). Catalysed by UDP-glucuronate 4-epimerase: RGQ30_02650, RGQ30_04280.
- 4-Amino-5-hydroxymethyl-2-methylpyrimidine => 4-Amino-2-methyl-5-(phosphooxymethyl)pyrimidine. ATP + 4-Amino-5-hydroxymethyl-2-methylpyrimidine <=> ADP + 4-Amino-2-methyl-5-(phosphooxymethyl)pyrimidine (R03471, EC 2.7.1.49). Catalysed by hydroxymethylpyrimidine/phosphomethylpyrimidine kinase: RGQ30_26010.
- Enzyme N6-(dihydrolipoyl)lysine <=> Enzyme N6-(lipoyl)lysine. Enzyme N6-(dihydrolipoyl)lysine + NAD+ <=> Enzyme N6-(lipoyl)lysine + NADH + H+ (R07618, EC 1.8.1.4). Catalysed by dihydrolipoyl dehydrogenase: lpdA_1 (RGQ30_13490), lpdA_2 (RGQ30_18640).
- L-Methionine => S-Adenosyl-L-methionine. Orthophosphate + Diphosphate + S-Adenosyl-L-methionine <=> ATP + L-Methionine + H2O (R00177, EC 2.5.1.6). Catalysed by S-adenosylmethionine synthetase: metK (RGQ30_07930).
- Cob(I)alamin => Cobamide coenzyme. ATP + Cob(I)alamin <=> Triphosphate + Cobamide coenzyme (R01492, EC 2.5.1.17). Catalysed by cob(I)alamin adenosyltransferase: RGQ30_26170.
- L-Cysteine => [Enzyme]-S-sulfanylcysteine. [Enzyme]-cysteine + L-Cysteine <=> [Enzyme]-S-sulfanylcysteine + L-Alanine (R07460, EC 2.8.1.7). Catalysed by cysteine desulfurase: RGQ30_11380.
- 7,8-Dihydrobiopterin => Tetrahydrobiopterin. Tetrahydrobiopterin + NADP+ <=> 7,8-Dihydrobiopterin + NADPH + H+ (R11765, EC 1.5.1.3). Catalysed by dihydrofolate reductase: RGQ30_13540.
- THF-polyglutamate <=> THF-polyglutamate. ATP + THF-polyglutamate(n) + L-Glutamate <=> ADP + Orthophosphate + THF-polyglutamate(n+1) (R04241, EC 6.3.2.17). Catalysed by dihydrofolate synthase / folylpolyglutamate synthase: folC.

[Modules complete in this genome]
- Tetrahydrofolate biosynthesis, GTP => THF (M00126)
- Adenine ribonucleotide biosynthesis, IMP => ADP,ATP (M00049)
- Pyrimidine ribonucleotide biosynthesis, UMP => UDP/UTP,CDP/CTP (M00052)
- NAD biosynthesis, aspartate => quinolinate => NAD (M00115)
- Ubiquinone biosynthesis, prokaryotes, chorismate (+ polyprenyl-PP) => ubiquinol (M00117)
- Glutathione biosynthesis, glutamate => glutathione (M00118)
- Coenzyme A biosynthesis, pantothenate => CoA (M00120)
- Heme biosynthesis, plants and bacteria, glutamate => heme (M00121)
- Biotin biosynthesis, pimeloyl-ACP/CoA => biotin (M00123)
- Pimeloyl-ACP biosynthesis, BioC-BioH pathway, malonyl-ACP => pimeloyl-ACP (M00572)
- Lipoic acid biosynthesis, plants and bacteria, octanoyl-ACP => dihydrolipoyl-E2/H (M00881)
- Molybdenum cofactor biosynthesis, GTP => molybdenum cofactor (M00880)
